Tetracycline biosynthesis in Bacillus thuringiensis (strain BMB171)
Subsystem of Path2Models BMID000000141257, a genome-scale metabolic model of Bacillus thuringiensis (strain BMB171). It holds 1 reaction and 6 genes.
The model assigns no subsystems; reactions are grouped by the KEGG pathway of their KEGG reaction, so a group may be only a fragment of its pathway. Arrows are two-way because the pipeline did not curate directions.

1. Acetyl-CoA:carbon-dioxide ligase (ADP-forming) (MNXR358_i), EC 6.4.1.2
   H(+) + malonyl-CoA(5-) + ADP + phosphate ⇌ acetyl-CoA(4-) + ATP + bicarbonate  (intracellular)
   Genes: BMB171_C2243 or BMB171_C2244 or BMB171_C3844 or BMB171_C3845 or BMB171_C4242 or BMB171_C4243